Path2Models BMID000000142367: Geraniol degradation
Organism: Escherichia coli O18:K1:H7 (strain IHE3034 / ExPEC)
4 reactions and 3 genes.
The model assigns no subsystems; reactions are grouped by the KEGG pathway of their KEGG reaction, so a group may be only a fragment of its pathway. Arrows are two-way because the pipeline did not curate directions.

1. 3-methylcrotonyl-CoA:acetyl-CoA C-acyltransferase, EC 2.3.1.16
   CoA + 5-methyl-3-oxo-4-hexenoyl-CoA <-> acetyl-CoA(4-) + 3-methylbut-2-enoyl-CoA  (intracellular)
   Genes: ECOK1_2623
   KEGG R08095

2. 7-methyl-3-oxo-6-octenoyl-CoA:acetyl-CoA C-acyltransferase, EC 2.3.1.-, 2.3.1.16
   CoA + 7-methyl-3-oxooct-6-enoyl-CoA OK <-> acetyl-CoA(4-) + 5-methylhex-4-enoyl-CoA  (intracellular)
   Genes: ECOK1_2623
   KEGG R08091

3. 3-hydroxy-5-methylhex-4-enoyl-CoA:NAD+ oxidoreductase, EC 1.1.1.35
   H(+) + NADH(2-) + 5-methyl-3-oxo-4-hexenoyl-CoA <-> 3-hydroxy-5-methylhex-4-enoyl-CoA + NAD(+)  (intracellular)
   Genes: ECOK1_2622 or ECOK1_4315
   KEGG R08094

4. 3-hydroxy-5-methylhex-4-enoyl-CoA hydro-lyase, EC 4.2.1.-, 4.2.1.17
   H2O + (2E)-5-methylhexa-2,4-dienoyl-CoA <-> 3-hydroxy-5-methylhex-4-enoyl-CoA  (intracellular)
   Genes: ECOK1_2622 or ECOK1_4315
   KEGG R08093